One subsystem of AGORA2 Streptococcus pneumoniae SPN034156, a genome-scale metabolic model of Streptococcus pneumoniae SPN034156, version 2.01: 23 reactions and 17 genes.

1. 4-amino-4-deoxychorismate synthase, EC 2.6.1.85
   chorismate + L-glutamine => 4-amino-4-deoxychorismate + L-glutamate  (cytosol)
   Genes: 869303.3.1925_22.peg or 869303.3.782_21.peg
   MetaNetX MNXR30623

2. 4-aminobenzoate synthase, EC 4.1.3.38
   4-amino-4-deoxychorismate => 4-Aminobenzoate + H+ + Pyruvate  (cytosol)
   Genes: 869303.3.1925_22.peg
   MetaNetX MNXR467

3. dihydropteroate synthase, EC 2.5.1.15
   2-Amino-4-hydroxy-6-hydroxymethyl-7,8-dihydropteridine + 4-Aminobenzoate => Dihydropteroate + H2O  (cytosol)
   Genes: SPN034156_RS07615
   MetaNetX MNXR1587

4. dihydrofolate synthase, EC 6.3.2.12
   ATP + Dihydropteroate + L-glutamate => ADP + 7,8-Dihydrofolate + H+ + phosphate  (cytosol)
   Genes: 869303.3.1485_11_19.peg or 869303.3.1584_11_19.peg
   MetaNetX MNXR32670

5. dihydrofolate reductase, EC 1.5.1.3
   7,8-Dihydrofolate + NADP+ <=> Folate + NADPH  (cytosol)
   Genes: SPN034156_RS02520
   MetaNetX MNXR2269

6. Dihydrofolate Reductase, EC 1.5.1.3
   7,8-Dihydrofolate + H+ + NADPH <=> NADP+ + 5,6,7,8-Tetrahydrofolate  (cytosol)
   Genes: 869303.3.545_12.peg
   Rhea 15012; KEGG R00939; MetaNetX MNXR97401

7. TetrahydrofolateL-glutamate gamma-ligase (ADP-forming), EC 6.3.2.17
   ATP + L-glutamate + 5,6,7,8-Tetrahydrofolate => ADP + H+ + phosphate + Tetrahydrofolyl-[Glu](2)  (cytosol)
   Genes: 869303.3.1485_11_19.peg or 869303.3.1584_11_19.peg
   MetaNetX MNXR82872

8. Formate-Tetrahydrofolate Ligase, EC 6.3.2.17
   ATP + Formate + 5,6,7,8-Tetrahydrofolate => 10-Formyltetrahydrofolate + ADP + phosphate  (cytosol)
   Genes: SPN034156_RS00985
   MetaNetX MNXR2319

9. Folylpolyglutamate Synthetase (10Fthf), EC 6.3.2.17
   10-Formyltetrahydrofolate + ATP + 4 L-glutamate => 10-formyltetrahydrofolate-[Glu](5) + ADP + 3 H2O + H+ + phosphate  (cytosol)
   Genes: (SPN034156_RS07620 or SPN034156_RS07160) and (SPN034156_RS07160 or SPN034156_RS07620)
   MetaNetX MNXR81305

10. Methenyltetrahydrofolate Cyclohydrolase, EC 3.5.4.9
   H2O + 5,10-Methenyltetrahydrofolate <=> 10-Formyltetrahydrofolate + H+  (cytosol)
   Genes: SPN034156_RS00985 or (SPN034156_RS09885 and SPN034156_RS09885)
   Rhea 23703; KEGG R01655; MetaNetX MNXR101748

11. dihydropteroate synthase, EC 2.5.1.15
   2-Amino-4-hydroxy-6-hydroxymethyl-7,8-dihydropteridine diphosphate + 4-Aminobenzoate => Dihydropteroate + Diphosphate  (cytosol)
   Genes: 869303.3.1583.peg
   MetaNetX MNXR69004

12. Meso-diaminopimelate D-dehydrogenase, EC 1.4.1.16
   meso-2,6-Diaminoheptanedioate + H2O + NADP+ <=> H+ + L-2-Amino-6-oxopimelate + NADPH + Ammonium  (cytosol)
   Genes: 869303.3.952.peg
   MetaNetX MNXR93769

13. Dihydroneopterin triphosphate pyrophosphatase, EC 3.6.1.-
   7,8-dihydroneopterin 3-triphosphate(4-) + H2O => Dihydroneopterin monophosphate + H+ + Diphosphate  (cytosol)
   MetaNetX MNXR1717

14. Dihydroneopterin monophosphate dephosphorylase, EC 3.6.1.-
   Dihydroneopterin monophosphate + H2O => Dihydroneopterin + phosphate  (cytosol)
   MetaNetX MNXR1716

15. dihydroneopterin aldolase, EC 4.1.2.25
   Dihydroneopterin => 2-Amino-4-hydroxy-6-hydroxymethyl-7,8-dihydropteridine + glycolaldehyde  (cytosol)
   Genes: 869303.3.1586_7.peg
   MetaNetX MNXR1567

16. 2-amino-4-hydroxy-6-hydroxymethyldihydropteridine diphosphokinase, EC 2.7.6.3
   2-Amino-4-hydroxy-6-hydroxymethyl-7,8-dihydropteridine + ATP => 2-Amino-4-hydroxy-6-hydroxymethyl-7,8-dihydropteridine diphosphate + AMP + H+  (cytosol)
   Genes: 869303.3.1586_7.peg
   MetaNetX MNXR55638

17. 5-Formethyltetrahydrofolate Cyclo-Ligase, EC 6.3.3.2
   5-formyltetrahydrofolate(2-) + ATP => ADP + 5,10-Methenyltetrahydrofolate + phosphate  (cytosol)
   Genes: SPN034156_RS05255
   Rhea 10491; KEGG R02301; MetaNetX MNXR99668

18. Methylenetetrahydrofolate Dehydrogenase (NADP), EC 1.5.1.5
   5,10-Methylenetetrahydrofolate + NADP+ <=> 5,10-Methenyltetrahydrofolate + NADPH  (cytosol)
   Genes: SPN034156_RS09885 and SPN034156_RS09885
   Rhea 22815; KEGG R01220; MetaNetX MNXR101749

19. methylenetetrahydrofolate reductase NADPH2, EC 1.5.1.20
   5-Methyltetrahydrofolate + NADP+ <=> 2 H+ + 5,10-Methylenetetrahydrofolate + NADPH  (cytosol)
   Genes: SPN034156_RS08830
   MetaNetX MNXR3645

20. GTP 7, 8-8, 9-Dihydrolase, EC 3.5.4.16
   GTP + H2O => Formamidopyrimidine nucleoside triphosphate  (cytosol)
   Genes: SPN034156_RS07625
   MetaNetX MNXR2834

21. Formamidopyrimidine Nucleoside Triphosphate 7, 8-8, 9-Dihydrolase, EC 3.5.4.16
   Formamidopyrimidine nucleoside triphosphate + H2O => 2,5-Diaminopyrimidine nucleoside triphosphate + Formate + H+  (cytosol)
   Genes: SPN034156_RS07625
   MetaNetX MNXR85297

22. GTP 7, 8-8, 9-Dihydrolase, EC 3.5.4.16
   2,5-Diaminopyrimidine nucleoside triphosphate => 2,5-Diamino-6-(5-triphosphoryl-3,4-trihydroxy-2-oxopentyl)- amino-4-oxopyrimidine  (cytosol)
   Genes: SPN034156_RS07625
   MetaNetX MNXR74388

23. 2-Amino-4-Hydroxy-6- (Erythro-1, 2, 3-Trihydroxypropyl) Dihydropteridine Triphosphate 7, 8-8, 9-Dihydrolase, EC 3.5.4.16
   7,8-dihydroneopterin 3-triphosphate(4-) + H2O => 2,5-Diamino-6-(5-triphosphoryl-3,4-trihydroxy-2-oxopentyl)- amino-4-oxopyrimidine  (cytosol)
   Genes: SPN034156_RS07625
   MetaNetX MNXR74304

Subsystem: Folate metabolism